Model Exported from COBRA Toolbox (emilpaulitz/PCM): MetaCyc:methylerythritol phosphate pathway I
Organism: Arabidopsis thaliana
12 reactions and 8 genes.

- Adenosine 5-triphosphate + 4-Cytidine_5-diphospho-2-C-methyl-D-erythritol + 0.583347 prot_O81014 => Adenosine 5-diphosphate + H+, proton + 2-Phospho-4-cytidine_5-diphospho-2-C-methyl-D-erythritol in the chloroplast. CDP-ME_kinase (EC 2.7.1.148), encoded by CDPMEK.
- NADPH + H+, proton + 1-Deoxy-D-xylulose_5-phosphate + 3.28056 prot_Q9XFS9 => NADP+ + 2-C-Methyl-D-erythritol_4-phosphate in the chloroplast. 1-deoxy-D-xylulose-5-phosphate_isomeroreductase (reversible) (EC 1.1.1.267), encoded by DXR.
- NADP+ + 2-C-Methyl-D-erythritol_4-phosphate + 3.28056 prot_Q9XFS9 => NADPH + H+, proton + 1-Deoxy-D-xylulose_5-phosphate in the chloroplast. 1-deoxy-D-xylulose-5-phosphate_isomeroreductase (EC 1.1.1.267), encoded by DXR.
- Pyruvate + H+, proton + Glyceraldehyde 3-phosphate + 38.6536 prot_A0A1I9LTC7 => 1-Deoxy-D-xylulose_5-phosphate + CO2, carbon dioxide in the chloroplast. 1-deoxy-D-xylulose-5-phosphate_synthase (EC 2.2.1.7), encoded by DXPS1.
- Pyruvate + H+, proton + Glyceraldehyde 3-phosphate + 40.2689 prot_Q38854 => 1-Deoxy-D-xylulose_5-phosphate + CO2, carbon dioxide in the chloroplast. 1-deoxy-D-xylulose-5-phosphate_synthase (EC 2.2.1.7), encoded by CLA1.
- H+, proton + 2-C-Methyl-D-erythritol_4-phosphate + Cytidine triphosphate + 0.362575 prot_P69834 => Diphosphate, Pyrophosphate + 4-Cytidine_5-diphospho-2-C-methyl-D-erythritol in the chloroplast. 2-C-methyl-D-erythritol 4-phosphate cytidylyltransferase (EC 2.7.7.60), encoded by ISPD.
- Diphosphate, Pyrophosphate + 4-Cytidine_5-diphospho-2-C-methyl-D-erythritol + 0.362575 prot_P69834 => H+, proton + 2-C-Methyl-D-erythritol_4-phosphate + Cytidine triphosphate in the chloroplast. 2-C-methyl-D-erythritol_4-phosphate_cytidylyltransferase (reversible) (EC 2.7.7.60), encoded by ISPD.
- 2-Phospho-4-cytidine_5-diphospho-2-C-methyl-D-erythritol + 2.75689 prot_Q9CAK8 => 2-C-Methyl-D-erythritol 2 4-cyclodiphosphate + Cytidine 5-monophosphate in the chloroplast. 2-Phospho-4-(cytidine 5'-diphospho)-2-C-methyl-D-erythritol CMP-lyase (cyclizing) (EC 4.6.1.12), encoded by ISPF.
- [PR0101] Isopentenyl_diphosphate + 0.000302926 prot_Q42553 => Dimethylallyl_diphosphate in the chloroplast. isopentenyl-diphosphate Delta3-Delta2-isomerase (EC 5.3.3.2), encoded by IPP2.
- Dimethylallyl_diphosphate + 0.000302926 prot_Q42553 => [PR0101] Isopentenyl_diphosphate in the chloroplast. isopentenyl-diphosphate Delta3-Delta2-isomerase (reversible) (EC 5.3.3.2), encoded by IPP2.
- [PR0101] Isopentenyl_diphosphate + 0.000308566 prot_Q38929 => Dimethylallyl_diphosphate in the chloroplast. isopentenyl-diphosphate Delta3-Delta2-isomerase (EC 5.3.3.2), encoded by IPP1.
- Dimethylallyl_diphosphate + 0.000308566 prot_Q38929 => [PR0101] Isopentenyl_diphosphate in the chloroplast. isopentenyl-diphosphate Delta3-Delta2-isomerase (reversible) (EC 5.3.3.2), encoded by IPP1.